A KEGG organism pathway
Organism: Lytechinus pictus (painted urchin) (Eukaryotes > Animals > other Deuterostomes > Echinoderms) (part 2 of 2)
Projected from a reference pathway through KEGG orthologs, so not all of it need apply to this organism.

## Further reactions
  1,2-Diacyl-sn-glycerol <=> Phosphatidate. Phosphatidate + H2O <=> 1,2-Diacyl-sn-glycerol + Orthophosphate (R02239, EC 3.1.3.4). Catalysed by phospholipid phosphatase: 129253540, 129282982; phosphatidate phosphatase LPIN: 129267496; diacylglycerol diphosphate phosphatase / phosphatidate phosphatase: 129272815, 129272816.
  Phosphatidylserine <=> Phosphatidylethanolamine. Phosphatidylserine <=> Phosphatidylethanolamine + CO2 (R02055, EC 4.1.1.65). Catalysed by phosphatidylserine decarboxylase: 129254922.
  Phosphatidylethanolamine <=> Phosphatidate. Phosphatidylethanolamine + H2O <=> Ethanolamine + Phosphatidate (R02051, EC 3.1.4.4). Catalysed by phospholipase D1/2: 129282665, 129283133; phospholipase D3/4: 129254163.
  Phosphatidate <=> CDP-diacylglycerol. CTP + Phosphatidate <=> Diphosphate + CDP-diacylglycerol (R01799, EC 2.7.7.41). Catalysed by phosphatidate cytidylyltransferase: 129282073.
  Phosphatidylcholine <=> Phosphatidate. Phosphatidylcholine + H2O <=> Phosphatidate + Choline (R01310, EC 3.1.4.4). Catalysed by phospholipase D1/2: 129282665, 129283133; phospholipase D3/4: 129254163.
  Phosphatidate <=> 1-Acyl-sn-glycerol 3-phosphate. Phosphatidate + CoA <=> 1-Acyl-sn-glycerol 3-phosphate + Acyl-CoA (R02241, EC 2.3.1.51). Catalysed by lysophosphatidate acyltransferase: 129277181, 129277185, 129277187, 129277450, 129277451, 129277675, 129277922; lysocardiolipin and lysophospholipid acyltransferase: 129261128, 129264365, 129264716; lysophospholipid acyltransferase 1/2: 129255537; lysophosphatidic acid acyltransferase / lysophosphatidylinositol acyltransferase: 129258828, 129258830, 129258862; lysophosphatidiate acyltransferase: 129279875, 129280866.
  1,2-Diacyl-sn-glycerol <=> Phosphatidate. ATP + 1,2-Diacyl-sn-glycerol <=> ADP + Phosphatidate (R02240, EC 2.7.1.107). Catalysed by diacylglycerol kinase (ATP): 129254710, 129255552, 129257130, 129279172, 129283226.
  Links Triacylglycerol and 1,2-Diacyl-sn-glycerol. Triacylglycerol + CoA <=> 1,2-Diacyl-sn-glycerol + Acyl-CoA (R02251, EC 2.3.1.20). Catalysed by diacylglycerol O-acyltransferase 1: 129254508.
  Phosphatidylcholine <=> (9Z,12Z,15Z)-Octadecatrienoic acid. Phosphatidylcholine + H2O <=> 1-Acyl-sn-glycero-3-phosphocholine + (9Z,12Z,15Z)-Octadecatrienoic acid (R07859, EC 3.1.1.4). Catalysed by secretory phospholipase A2: 129261117, 129269686, 129271096, 129271124, 129271125, 129271349, 129271354, 129271433, 129271439, 129271621, 129271625, 129271626, 129271632, 129271633, 129272069; calcium-independent phospholipase A2: 129269414.
  Phosphatidylethanolamine <=> 1,2-Diacyl-sn-glycerol. Phosphatidylethanolamine + H2O <=> 1,2-Diacyl-sn-glycerol + Ethanolamine phosphate (R02052, EC 3.1.4.62). Catalysed by ceramide phosphoethanolamine synthase / phosphatidylethanolamine phospholipase C: 129275669, 129281295, 129282224.
  Phosphatidylethanolamine <=> Phosphatidyl-N-methylethanolamine. S-Adenosyl-L-methionine + Phosphatidylethanolamine <=> S-Adenosyl-L-homocysteine + Phosphatidyl-N-methylethanolamine (R02056, EC 2.1.1.17). Catalysed by phosphatidylethanolamine/phosphatidyl-N-methylethanolamine N-methyltransferase: 129255391, 129256789.
  Phosphatidyl-N-methylethanolamine <=> Phosphatidyl-N-dimethylethanolamine. S-Adenosyl-L-methionine + Phosphatidyl-N-methylethanolamine <=> S-Adenosyl-L-homocysteine + Phosphatidyl-N-dimethylethanolamine (R03424, EC 2.1.1.71). Catalysed by phosphatidylethanolamine/phosphatidyl-N-methylethanolamine N-methyltransferase: 129255391, 129256789.
  Phosphatidyl-N-dimethylethanolamine <=> Phosphatidylcholine. S-Adenosyl-L-methionine + Phosphatidyl-N-dimethylethanolamine <=> S-Adenosyl-L-homocysteine + Phosphatidylcholine (R01320, EC 2.1.1.71). Catalysed by phosphatidylethanolamine/phosphatidyl-N-methylethanolamine N-methyltransferase: 129255391, 129256789.
  Phosphatidylethanolamine <=> 1,2-Diacyl-sn-glycerol. CDP-ethanolamine + 1,2-Diacyl-sn-glycerol <=> CMP + Phosphatidylethanolamine (R02057, EC 2.7.8.1). Catalysed by ethanolaminephosphotransferase: 129280755, 129281234; choline/ethanolamine phosphotransferase: 129268194, 129268201.
  Phosphatidylserine <=> Phosphatidylethanolamine. Phosphatidylethanolamine + L-Serine <=> Phosphatidylserine + Ethanolamine (R07376, EC 2.7.8.29). Catalysed by phosphatidylserine synthase 2: 129268282.
  ADP <=> ATP. ATP + NDP <=> ADP + Nucleoside triphosphate (R00331, EC 2.7.4.6). Catalysed by nucleoside-diphosphate kinase: 129261022, 129268597, 129278877, 129279150, 129280528; adenylate/nucleoside-diphosphate kinase: 129259123.
  L-Ornithine <=> L-Glutamate 5-semialdehyde. L-Ornithine + 2-Oxoglutarate <=> L-Glutamate 5-semialdehyde + L-Glutamate (R00667, EC 2.6.1.13). Catalysed by ornithine--oxo-acid transaminase: 129273588, 129273589.
  L-Glutamate 5-semialdehyde <=> L-Glutamyl 5-phosphate. L-Glutamate 5-semialdehyde + Orthophosphate + NADP+ <=> L-Glutamyl 5-phosphate + NADPH + H+ (R03313, EC 1.2.1.41). Catalysed by delta-1-pyrroline-5-carboxylate synthetase: 129273518.
  L-Ornithine <=> Putrescine. L-Ornithine <=> Putrescine + CO2 (R00670, EC 4.1.1.17). Catalysed by ornithine decarboxylase: 129280487.
  S-Adenosylmethioninamine + Putrescine <=> Spermidine. S-Adenosylmethioninamine + Putrescine <=> 5'-Methylthioadenosine + Spermidine (R01920, EC 2.5.1.16). Catalysed by spermidine synthase: 129276155, 129276527.
  sn-Glycerol 3-phosphate <=> Glycerone phosphate. sn-Glycerol 3-phosphate + NAD+ <=> Glycerone phosphate + NADH + H+ (R00842, EC 1.1.1.8). Catalysed by glycerol-3-phosphate dehydrogenase (NAD+): 129255434.
  sn-Glycerol 3-phosphate <=> Glycerone phosphate. sn-Glycerol 3-phosphate + FAD <=> Glycerone phosphate + FADH2 (R00848, EC 1.1.5.3). Catalysed by glycerol-3-phosphate dehydrogenase: 129260290.
  sn-Glycerol 3-phosphate <=> 1-Acyl-sn-glycerol 3-phosphate. sn-Glycerol 3-phosphate + Acyl-CoA <=> 1-Acyl-sn-glycerol 3-phosphate + CoA (R00851, EC 2.3.1.15). Catalysed by glycerol-3-phosphate O-acyltransferase 3/4: 129272664, 129272665.
  D-Ribulose 5-phosphate <=> D-Xylulose 5-phosphate (R01529, EC 5.1.3.1). Catalysed by ribulose-phosphate 3-epimerase: 129257793.
  4-Hydroxy-3-polyprenylbenzoate <=> 3,4-Dihydroxy-5-polyprenylbenzoate. 4-Hydroxy-3-polyprenylbenzoate + 2 Reduced [2Fe-2S] ferredoxin + Oxygen + 2 H+ <=> 3,4-Dihydroxy-5-polyprenylbenzoate + 2 Oxidized [2Fe-2S] ferredoxin + H2O (R08770, EC 1.14.15.45). Catalysed by 4-hydroxy-3-polyprenylbenzoate 5-hydroxylase / 2-methoxy-6-polyprenylphenol 4-hydroxylase: 129264410.
  3,4-Dihydroxy-5-polyprenylbenzoate <=> 3-Methoxy-4-hydroxy-5-polyprenylbenzoate. 3,4-Dihydroxy-5-polyprenylbenzoate + S-Adenosyl-L-methionine <=> 3-Methoxy-4-hydroxy-5-polyprenylbenzoate + S-Adenosyl-L-homocysteine (R08771, EC 2.1.1.114). Catalysed by polyprenyldihydroxybenzoate methyltransferase / 3-demethylubiquinol 3-O-methyltransferase: 129259633.
  3-Methoxy-4-hydroxy-5-polyprenylbenzoate <=> 2-Polyprenyl-6-methoxyphenol. 3-Methoxy-4-hydroxy-5-polyprenylbenzoate <=> 2-Polyprenyl-6-methoxyphenol + CO2 (R08772, EC 4.1.1.130). Catalysed by 4-hydroxy-3-methoxy-5-polyprenylbenzoate decarboxylase: 129278325.
  2-Polyprenyl-6-methoxyphenol <=> 2-Polyprenyl-6-methoxy-1,4-benzoquinone. 2-Polyprenyl-6-methoxyphenol + Oxygen <=> 2-Polyprenyl-6-methoxy-1,4-benzoquinone + H2O (R08773, EC 1.14.13.-). Catalysed by 4-hydroxy-3-polyprenylbenzoate 5-hydroxylase / 2-methoxy-6-polyprenylphenol 4-hydroxylase: 129264410.
  2-Polyprenyl-6-methoxy-1,4-benzoquinone <=> 2-Polyprenyl-3-methyl-6-methoxy-1,4-benzoquinone. 2-Polyprenyl-6-methoxy-1,4-benzoquinone + S-Adenosyl-L-methionine <=> 2-Polyprenyl-3-methyl-6-methoxy-1,4-benzoquinone + S-Adenosyl-L-homocysteine (R08774). Catalysed by 2-methoxy-6-polyprenyl-1,4-benzoquinol methylase: 129254401, 129281396.
  2-Polyprenyl-3-methyl-6-methoxy-1,4-benzoquinone <=> 2-Polyprenyl-3-methyl-5-hydroxy-6-methoxy-1,4-benzoquinone. 2-Polyprenyl-3-methyl-6-methoxy-1,4-benzoquinone + Reduced acceptor + Oxygen <=> 2-Polyprenyl-3-methyl-5-hydroxy-6-methoxy-1,4-benzoquinone + Acceptor + H2O (R08775, EC 1.14.13.-). Catalysed by 3-demethoxyubiquinol 3-hydroxylase: 129269520.
  2-Polyprenyl-3-methyl-5-hydroxy-6-methoxy-1,4-benzoquinone <=> Ubiquinone. 2-Polyprenyl-3-methyl-5-hydroxy-6-methoxy-1,4-benzoquinone + S-Adenosyl-L-methionine <=> Ubiquinone + S-Adenosyl-L-homocysteine (R08781, EC 2.1.1.64). Catalysed by polyprenyldihydroxybenzoate methyltransferase / 3-demethylubiquinol 3-O-methyltransferase: 129259633.
  2-Polyprenyl-3-methyl-6-methoxy-1,4-benzoquinone <=> 2-Polyprenyl-3-methyl-5-hydroxy-6-methoxy-1,4-benzoquinone. 2-Polyprenyl-3-methyl-6-methoxy-1,4-benzoquinone + NADH + Oxygen <=> 2-Polyprenyl-3-methyl-5-hydroxy-6-methoxy-1,4-benzoquinone + NAD+ + H2O (R13408, EC 1.14.13.253). Catalysed by 3-demethoxyubiquinone 3-hydroxylase (NADH): 129269520.
  D-Fructose 6-phosphate <=> D-Fructose 1,6-bisphosphate. ATP + D-Fructose 6-phosphate <=> ADP + D-Fructose 1,6-bisphosphate (R00756, EC 2.7.1.11). Catalysed by 6-phosphofructokinase 1: 129256797.
  D-Fructose 1,6-bisphosphate <=> Glycerone phosphate + D-Glyceraldehyde 3-phosphate (R01068, EC 4.1.2.13). Catalysed by fructose-bisphosphate aldolase, class I: 129254653, 129254654.
  D-Glyceraldehyde 3-phosphate <=> Glycerone phosphate (R01015, EC 5.3.1.1). Catalysed by triosephosphate isomerase (TIM): 129275681, 129276442.
  D-Glyceraldehyde 3-phosphate <=> 3-Phospho-D-glyceroyl phosphate. D-Glyceraldehyde 3-phosphate + Orthophosphate + NAD+ <=> 3-Phospho-D-glyceroyl phosphate + NADH + H+ (R01061, EC 1.2.1.12). Catalysed by glyceraldehyde 3-phosphate dehydrogenase (phosphorylating): 129272959, 129276588, 129276590.
  D-Glyceraldehyde 3-phosphate + D-Fructose 6-phosphate <=> D-Erythrose 4-phosphate + D-Xylulose 5-phosphate. D-Fructose 6-phosphate + D-Glyceraldehyde 3-phosphate <=> D-Erythrose 4-phosphate + D-Xylulose 5-phosphate (R01067, EC 2.2.1.1). Catalysed by transketolase: 129257591.
  D-Glyceraldehyde 3-phosphate + Sedoheptulose 7-phosphate <=> D-Xylulose 5-phosphate + D-Ribose 5-phosphate. Sedoheptulose 7-phosphate + D-Glyceraldehyde 3-phosphate <=> D-Ribose 5-phosphate + D-Xylulose 5-phosphate (R01641, EC 2.2.1.1). Catalysed by transketolase: 129257591.
  D-Ribose 5-phosphate <=> 5-Phospho-alpha-D-ribose 1-diphosphate. ATP + D-Ribose 5-phosphate <=> AMP + 5-Phospho-alpha-D-ribose 1-diphosphate (R01049, EC 2.7.6.1). Catalysed by ribose-phosphate pyrophosphokinase: 129262048, 129262059.
  D-Ribose 5-phosphate <=> D-Ribulose 5-phosphate (R01056, EC 5.3.1.6). Catalysed by ribose 5-phosphate isomerase A: 129273685.
  D-Glyceraldehyde 3-phosphate + Sedoheptulose 7-phosphate <=> D-Erythrose 4-phosphate + D-Fructose 6-phosphate. Sedoheptulose 7-phosphate + D-Glyceraldehyde 3-phosphate <=> D-Erythrose 4-phosphate + D-Fructose 6-phosphate (R08575, EC 2.2.1.2). Catalysed by transaldolase: 129282790.
  D-Fructose 6-phosphate <=> D-Fructose 1,6-bisphosphate. D-Fructose 1,6-bisphosphate + H2O <=> D-Fructose 6-phosphate + Orthophosphate (R00762, EC 3.1.3.11). Catalysed by fructose-1,6-bisphosphatase I: 129262468, 129262505.
  L-2-Aminoadipate <=> 2-Oxoadipate. L-2-Aminoadipate + 2-Oxoglutarate <=> 2-Oxoadipate + L-Glutamate (R01939, EC 2.6.1.39). Catalysed by kynurenine/2-aminoadipate aminotransferase: 129261200, 129273547.
  2-Oxoadipate <=> Glutaryl-CoA. 2-Oxoadipate + CoA + NAD+ <=> Glutaryl-CoA + CO2 + NADH + H+ (R01933, EC 1.2.1.-). Catalysed by 2-oxoglutarate dehydrogenase E2 component (dihydrolipoamide succinyltransferase): 129264204; 2-oxoadipate dehydrogenase E1 component: 129264900, 129265474.
  Glutaryl-CoA <=> Crotonoyl-CoA. Glutaryl-CoA + Electron-transferring flavoprotein <=> Crotonoyl-CoA + Reduced electron-transferring flavoprotein + CO2 (R02488, EC 1.3.8.6). Catalysed by glutaryl-CoA dehydrogenase: 129271206.
  L-2-Aminoadipate <=> L-2-Aminoadipate 6-semialdehyde. L-2-Aminoadipate 6-semialdehyde + NAD+ + H2O <=> L-2-Aminoadipate + NADH + H+ (R03102, EC 1.2.1.31). Catalysed by aldehyde dehydrogenase family 7 member A1: 129262546.
  L-2-Aminoadipate <=> L-2-Aminoadipate 6-semialdehyde. L-2-Aminoadipate 6-semialdehyde + NADP+ + H2O <=> L-2-Aminoadipate + NADPH + H+ (R03103, EC 1.2.1.31). Catalysed by aldehyde dehydrogenase family 7 member A1: 129262546.
  Cephalosporin C <=> (7R)-7-(5-Carboxy-5-oxopentanoyl)aminocephalosporinate. Cephalosporin C + H2O + Oxygen <=> (7R)-7-(5-Carboxy-5-oxopentanoyl)aminocephalosporinate + Ammonia + Hydrogen peroxide (R07400, EC 1.4.3.3). Catalysed by D-amino-acid oxidase: 129258018.
  S-Adenosyl-L-methionine <=> S-Adenosylmethioninamine. S-Adenosyl-L-methionine + H+ <=> S-Adenosylmethioninamine + CO2 (R00178, EC 4.1.1.50). Catalysed by S-adenosylmethionine decarboxylase: 129259050.
  L-Arginine <=> Urea + L-Ornithine. L-Arginine + H2O <=> L-Ornithine + Urea (R00551, EC 3.5.3.1). Catalysed by arginase: 129265008.
  L-Arginine <=> L-Citrulline. 2 L-Arginine + 4 Oxygen + 3 NADPH + 3 H+ <=> 2 Nitric oxide + 2 L-Citrulline + 3 NADP+ + 4 H2O (R00557, EC 1.14.13.39). Catalysed by nitric-oxide synthase, brain: 129254933.
  Propanoyl-CoA <=> (S)-Methylmalonyl-CoA. ATP + Propanoyl-CoA + HCO3- <=> ADP + Orthophosphate + (S)-Methylmalonyl-CoA (R01859, EC 6.4.1.3). Catalysed by propionyl-CoA carboxylase alpha subunit: 129279260, 129279593; propionyl-CoA carboxylase beta subunit: 129279158.
  Isocitrate <=> 2-Oxoglutarate. Isocitrate + NAD+ <=> 2-Oxoglutarate + CO2 + NADH + H+ (R00709, EC 1.1.1.41). Catalysed by isocitrate dehydrogenase (NAD+): 129257052, 129260981, 129272805, 129272806.
  Isocitrate <=> Oxalosuccinate. Isocitrate + NADP+ <=> Oxalosuccinate + NADPH + H+ (R01899, EC 1.1.1.42). Catalysed by isocitrate dehydrogenase: 129257621, 129257627, 129263928.
  Oxalosuccinate <=> 2-Oxoglutarate. Oxalosuccinate <=> 2-Oxoglutarate + CO2 (R00268, EC 1.1.1.42). Catalysed by isocitrate dehydrogenase: 129257621, 129257627, 129263928.
  (S)-Malate <=> Fumarate. (S)-Malate <=> Fumarate + H2O (R01082, EC 4.2.1.2). Catalysed by fumarate hydratase, class I: 129276791, 129276793; fumarate hydratase, class II: 129264987.
  D-Glucose 1-phosphate <=> alpha-D-Glucose 6-phosphate (R00959, EC 5.4.2.2). Catalysed by phosphoglucomutase: 129270992; phosphoglucomutase / phosphopentomutase: 129260848.
  alpha-D-Glucose 6-phosphate <=> beta-D-Glucose 6-phosphate (R02739, EC 5.1.3.15, 5.3.1.9). Catalysed by glucose-6-phosphate 1-epimerase: 129260578; glucose-6-phosphate isomerase: 129254038.
  beta-D-Glucose 6-phosphate <=> D-Glucono-1,5-lactone 6-phosphate. beta-D-Glucose 6-phosphate + NADP+ <=> D-Glucono-1,5-lactone 6-phosphate + NADPH + H+ (R02736, EC 1.1.1.363, 1.1.1.49). Catalysed by glucose-6-phosphate 1-dehydrogenase: 129257925; hexose-6-phosphate dehydrogenase: 129263160, 129263162.
  D-Glucono-1,5-lactone 6-phosphate <=> 6-Phospho-D-gluconate. D-Glucono-1,5-lactone 6-phosphate + H2O <=> 6-Phospho-D-gluconate (R02035, EC 3.1.1.31). Catalysed by 6-phosphogluconolactonase: 129272039; hexose-6-phosphate dehydrogenase: 129263160, 129263162.
  6-Phospho-D-gluconate <=> D-Ribulose 5-phosphate. 6-Phospho-D-gluconate + NADP+ <=> D-Ribulose 5-phosphate + CO2 + NADPH + H+ (R01528, EC 1.1.1.44). Catalysed by 6-phosphogluconate dehydrogenase: 129275840.
  6-Phospho-D-gluconate <=> D-Ribulose 5-phosphate. 6-Phospho-D-gluconate + NAD+ <=> D-Ribulose 5-phosphate + CO2 + NADH + H+ (R10221, EC 1.1.1.343). Catalysed by 6-phosphogluconate dehydrogenase: 129275840.
  beta-D-Glucose 6-phosphate <=> D-Glucono-1,5-lactone 6-phosphate. beta-D-Glucose 6-phosphate + NAD+ <=> D-Glucono-1,5-lactone 6-phosphate + NADH + H+ (R10907, EC 1.1.1.363). Catalysed by glucose-6-phosphate 1-dehydrogenase: 129257925.
  alpha-D-Glucose 6-phosphate <=> beta-D-Fructose 6-phosphate (R02740, EC 5.3.1.9). Catalysed by glucose-6-phosphate isomerase: 129254038.
  alpha-D-Glucose 6-phosphate <=> D-Fructose 6-phosphate (R13199, EC 5.3.1.9). Catalysed by glucose-6-phosphate isomerase: 129254038.
  D-Glucose 1-phosphate <=> D-Glucose 6-phosphate (R08639, EC 5.4.2.2). Catalysed by phosphoglucomutase: 129270992.
  D-Glucose 6-phosphate <=> D-Glucose. ATP + D-Glucose <=> ADP + D-Glucose 6-phosphate (R00299, EC 2.7.1.1). Catalysed by hexokinase: 129272719.
  D-Glucono-1,5-lactone <=> D-Gluconic acid. D-Glucono-1,5-lactone + H2O <=> D-Gluconic acid (R01519, EC 3.1.1.17). Catalysed by gluconolactonase: 129279894, 129279941, 129279958, 129279977, 129279979, 129280406, 129280582.
  D-Glucose 6-phosphate <=> D-Glucose. D-Glucose 6-phosphate + H2O <=> D-Glucose + Orthophosphate (R00303, EC 3.1.3.9). Catalysed by glucose-6-phosphatase: 129257271.
  D-Glucose 6-phosphate <=> D-Fructose 6-phosphate (R00771, EC 5.3.1.9). Catalysed by glucose-6-phosphate isomerase: 129254038.
  D-Glucose 6-phosphate <=> 1D-myo-Inositol 3-phosphate (R07324, EC 5.5.1.4). Catalysed by myo-inositol-1-phosphate synthase: 129263967.
  1D-myo-Inositol 3-phosphate <=> myo-Inositol. 1D-myo-Inositol 3-phosphate + H2O <=> myo-Inositol + Orthophosphate (R01187, EC 3.1.3.25). Catalysed by myo-inositol-1(or 4)-monophosphatase: 129253893.
  myo-Inositol <=> 2,4,6/3,5-Pentahydroxycyclohexanone. myo-Inositol + NAD+ <=> 2,4,6/3,5-Pentahydroxycyclohexanone + NADH + H+ (R01183, EC 1.1.1.18). Catalysed by myo-inositol 2-dehydrogenase / D-chiro-inositol 1-dehydrogenase: 129276526.
  Starch <=> D-Glucose 1-phosphate. Starch + Orthophosphate <=> Amylose + D-Glucose 1-phosphate (R02111, EC 2.4.1.1). Catalysed by glycogen phosphorylase: 129265278, 129265279; glycogen debranching enzyme: 129270722, 129270726.
  Starch <=> Maltose + Dextrin. Starch <=> Dextrin + Maltose (R02112, EC 3.2.1.1). Catalysed by alpha-amylase: 129254926, 129256234, 129259626, 129268723, 129271556, 129274623, 129274672, 129279603, 129281778.
  Maltodextrin <=> Maltose. Maltodextrin + H2O <=> Maltose (R11262, EC 3.2.1.1). Catalysed by alpha-amylase: 129254926, 129256234, 129259626, 129268723, 129271556, 129274623, 129274672, 129279603, 129281778.
  alpha,alpha-Trehalose <=> D-Glucose. alpha,alpha-Trehalose + H2O <=> 2 D-Glucose (R00010, EC 3.2.1.28). Catalysed by alpha,alpha-trehalase: 129266223.
  Succinate <=> Succinyl-CoA. GTP + Succinate + CoA <=> GDP + Orthophosphate + Succinyl-CoA (R00432, EC 6.2.1.4). Catalysed by succinyl-CoA synthetase alpha subunit: 129273351, 129273356; succinyl-CoA synthetase beta subunit: 129257345, 129279291, 129279390.
  Succinate <=> Succinyl-CoA. ITP + Succinate + CoA <=> IDP + Orthophosphate + Succinyl-CoA (R00727, EC 6.2.1.4). Catalysed by succinyl-CoA synthetase alpha subunit: 129273351, 129273356; succinyl-CoA synthetase beta subunit: 129257345, 129279291, 129279390.
  Succinate <=> Fumarate. Quinone + Succinate <=> Hydroquinone + Fumarate (R02164, EC 1.3.5.1). Catalysed by succinate dehydrogenase (ubiquinone) flavoprotein subunit: 129261773, 129266363; succinate dehydrogenase (ubiquinone) iron-sulfur subunit: 129276496; succinate dehydrogenase (ubiquinone) cytochrome b560 subunit: 129267075; succinate dehydrogenase (ubiquinone) membrane anchor subunit: 129266473.
  L-Threonine <=> Glycine. L-Threonine <=> Glycine + Acetaldehyde (R00751, EC 4.1.2.48). Catalysed by threonine aldolase: 129269460.
  L-Threonine <=> 2-Oxobutanoate. L-Threonine <=> 2-Oxobutanoate + Ammonia (R00996, EC 4.3.1.19). Catalysed by threonine dehydratase: 129270742, 129270744; L-serine/L-threonine ammonia-lyase: 129254443, 129273056.
  Fe-coproporphyrin III <=> Coproporphyrin III. Fe-coproporphyrin III + 2 H+ <=> Coproporphyrin III + Fe2+ (R11329, EC 4.99.1.9). Catalysed by protoporphyrin/coproporphyrin ferrochelatase: 129256479.
  Aminofructose 6-phosphate <=> Iminoerythrose 4-phosphate. Aminofructose 6-phosphate + D-Ribose 5-phosphate <=> Iminoerythrose 4-phosphate + Sedoheptulose 7-phosphate (R06590, EC 2.2.1.1). Catalysed by transketolase: 129257591.
  AMP <=> ADP. ATP + AMP <=> 2 ADP (R00127, EC 2.7.4.3). Catalysed by adenylate kinase: 129262563, 129264821, 129277290, 129277950; adenylate kinase: 129262525; adenylate/nucleoside-diphosphate kinase: 129259123.
  AMP <=> IMP. AMP + H2O <=> IMP + Ammonia (R00181, EC 3.5.4.6). Catalysed by AMP deaminase: 129267134.
  IMP <=> 1-(5'-Phosphoribosyl)-5-formamido-4-imidazolecarboxamide. IMP + H2O <=> 1-(5'-Phosphoribosyl)-5-formamido-4-imidazolecarboxamide (R01127, EC 3.5.4.10). Catalysed by phosphoribosylaminoimidazolecarboxamide formyltransferase / IMP cyclohydrolase: 129255397, 129255398.
  IMP <=> Xanthosine 5'-phosphate. IMP + NAD+ + H2O <=> Xanthosine 5'-phosphate + NADH + H+ (R01130, EC 1.1.1.205). Catalysed by IMP dehydrogenase: 129255570.
  Xanthosine 5'-phosphate <=> Xanthine. Xanthosine 5'-phosphate + Diphosphate <=> Xanthine + 5-Phospho-alpha-D-ribose 1-diphosphate (R02142, EC 2.4.2.8). Catalysed by hypoxanthine phosphoribosyltransferase: 129274905, 129274906.
  Xanthosine 5'-phosphate <=> Xanthosine. Xanthosine 5'-phosphate + H2O <=> Xanthosine + Orthophosphate (R02719, EC 3.1.3.5). Catalysed by 5'-nucleotidase: 129254306, 129272280, 129280408; 5'-nucleotidase: 129258769, 129259656, 129279087.
  Xanthosine <=> Xanthine. Xanthosine + Orthophosphate <=> Xanthine + alpha-D-Ribose 1-phosphate (R02297, EC 2.4.2.1). Catalysed by purine-nucleoside phosphorylase: 129253946, 129253947, 129282877, 129282880, 129284026; purine-nucleoside phosphorylase: 129283764.
  AMP <=> ADP. Nucleoside triphosphate + AMP <=> NDP + ADP (R00333, EC 2.7.4.10). Catalysed by nucleoside-triphosphate--adenylate kinase: 129271212, 129271234.
  L-Asparagine <=> L-Aspartate. L-Asparagine + H2O <=> L-Aspartate + Ammonia (R00485, EC 3.5.1.1). Catalysed by L-asparaginase / beta-aspartyl-peptidase: 129264459, 129264687.
  Sulfate <=> Adenylyl sulfate. ATP + Sulfate <=> Diphosphate + Adenylyl sulfate (R00529, EC 2.7.7.4). Catalysed by 3'-phosphoadenosine 5'-phosphosulfate synthase: 129282173.
  L-Asparagine <=> L-Aspartate. ATP + L-Aspartate + L-Glutamine + H2O <=> AMP + Diphosphate + L-Asparagine + L-Glutamate (R00578, EC 6.3.5.4). Catalysed by asparagine synthase (glutamine-hydrolysing): 129274150, 129274196, 129274605.
  N-Acetylornithine <=> L-Ornithine. N-Acetylornithine + H2O <=> Acetate + L-Ornithine (R00669, EC 3.5.1.14). Catalysed by aminoacylase: 129256910, 129257153.
  (S)-Lactate <=> Pyruvate. (S)-Lactate + NAD+ <=> Pyruvate + NADH + H+ (R00703, EC 1.1.1.27). Catalysed by L-lactate dehydrogenase: 129282975, 129283066.
  Ethanol <=> Acetaldehyde. Ethanol + NADP+ <=> Acetaldehyde + NADPH + H+ (R00746, EC 1.1.1.2). Catalysed by alcohol dehydrogenase (NADP+): 129256993, 129273382.
  Ethanol <=> Acetaldehyde. Ethanol + NAD+ <=> Acetaldehyde + NADH + H+ (R00754, EC 1.1.1.1). Catalysed by S-(hydroxymethyl)glutathione dehydrogenase / alcohol dehydrogenase: 129281564, 129281565.
  5-Phosphoribosylamine <=> 5-Phospho-alpha-D-ribose 1-diphosphate. 5-Phosphoribosylamine + Diphosphate + L-Glutamate <=> L-Glutamine + 5-Phospho-alpha-D-ribose 1-diphosphate + H2O (R01072, EC 2.4.2.14). Catalysed by amidophosphoribosyltransferase: 129261006.
  L-Leucine <=> 4-Methyl-2-oxopentanoate. L-Leucine + 2-Oxoglutarate <=> 4-Methyl-2-oxopentanoate + L-Glutamate (R01090, EC 2.6.1.42). Catalysed by branched-chain amino acid aminotransferase: 129267704.
  Butanoyl-CoA <=> Crotonoyl-CoA. Butanoyl-CoA + FAD <=> FADH2 + Crotonoyl-CoA (R01175, EC 1.3.3.6, 1.3.8.1, 1.3.8.7). Catalysed by acyl-CoA oxidase: 129253677, 129253998, 129255014, 129255402; butyryl-CoA dehydrogenase: 129254436, 129254437; acyl-CoA dehydrogenase: 129277433; short-chain 2-methylacyl-CoA dehydrogenase: 129273378.
  alpha-D-Glucose <=> beta-D-Glucose (R01602, EC 5.1.3.3). Catalysed by aldose 1-epimerase: 129264074, 129265179.
  beta-D-Glucose <=> beta-D-Glucose 6-phosphate. ATP + beta-D-Glucose <=> ADP + beta-D-Glucose 6-phosphate (R01600, EC 2.7.1.1). Catalysed by hexokinase: 129272719.
  beta-D-Glucose <=> beta-D-Glucose 6-phosphate. beta-D-Glucose + ADP <=> beta-D-Glucose 6-phosphate + AMP (R09086, EC 2.7.1.147). Catalysed by ADP-dependent glucokinase: 129261893, 129264168.
  alpha-D-Glucose <=> alpha-D-Glucose 6-phosphate. ATP + alpha-D-Glucose <=> ADP + alpha-D-Glucose 6-phosphate (R01786, EC 2.7.1.1). Catalysed by hexokinase: 129272719.
  (S)-3-Hydroxybutanoyl-CoA <=> Acetoacetyl-CoA. (S)-3-Hydroxybutanoyl-CoA + NAD+ <=> Acetoacetyl-CoA + NADH + H+ (R01975, EC 1.1.1.35). Catalysed by enoyl-CoA hydratase / 3-hydroxyacyl-CoA dehydrogenase / 3,2-trans-enoyl-CoA isomerase: 129274156.
  2-Hexaprenyl-3-methyl-5-hydroxy-6-methoxy-1,4-benzoquinone <=> Ubiquinone-6. 2-Hexaprenyl-3-methyl-5-hydroxy-6-methoxy-1,4-benzoquinone + S-Adenosyl-L-methionine <=> Ubiquinone-6 + S-Adenosyl-L-homocysteine (R02175, EC 2.1.1.64). Catalysed by polyprenyldihydroxybenzoate methyltransferase / 3-demethylubiquinol 3-O-methyltransferase: 129259633.
  Bilirubin <=> Bilirubin beta-diglucuronide. 2 UDP-glucuronate + Bilirubin <=> 2 UDP + Bilirubin beta-diglucuronide (R02389, EC 2.4.1.17). Catalysed by glucuronosyltransferase: 129253996, 129254307, 129254308, 129254309, 129254968, 129256125, 129256477, 129256649, 129257127, 129258812, 129259001, 129259004, 129259319, 129260551, 129260552, 129260609, 129260624, 129260864, 129260882, 129260954, 129262590, 129265013, 129265879, 129266163, 129266423, 129266446, 129266721, 129266726, 129267360, 129267754, 129268290, 129268792, 129268795, 129270754, 129270893, 129271239, 129271694, 129271696, 129271937, 129271940, 129272151, 129272161, 129272870, 129273308, 129274344, 129274575, 129274650, 129274753, 129274756, 129277213, 129277489, 129278303, 129278792, 129280367, 129282516, 129282550, 129282966, 129282969.
  Bilirubin beta-diglucuronide <=> D-Urobilinogen. Bilirubin beta-diglucuronide + 2 H2O + 3 Reduced acceptor <=> D-Urobilinogen + 2 D-Glucuronate + 3 Acceptor (R04979, EC 3.2.1.31). Catalysed by beta-glucuronidase: 129257154.
  Prunasin <=> Mandelonitrile. Prunasin + H2O <=> Mandelonitrile + D-Glucose (R02558, EC 3.2.1.21). Catalysed by beta-glucosidase: 129261910.
  Long-chain acyl-CoA <=> Long-chain fatty acid. Long-chain acyl-CoA + H2O <=> Long-chain fatty acid + CoA (R09450, EC 3.1.2.2). Catalysed by acyl-coenzyme A thioesterase 1/2/4: 129265444, 129276453, 129283804; acyl-coenzyme A thioesterase THEM4: 129276151.
  Long-chain acyl-CoA <=> Long-chain alcohol. Long-chain acyl-CoA + 2 NADPH + 2 H+ <=> Long-chain alcohol + 2 NADP+ + CoA (R10104, EC 1.2.1.84). Catalysed by alcohol-forming fatty acyl-CoA reductase: 129267719, 129268092, 129268093, 129268260, 129268544.
  Prunasin <=> Amygdalin. Prunasin + D-Glucose <=> Amygdalin + H2O (R02985, EC 3.2.1.21). Catalysed by beta-glucosidase: 129261910.
  (S)-3-Hydroxybutanoyl-CoA <=> Crotonoyl-CoA. (S)-3-Hydroxybutanoyl-CoA <=> Crotonoyl-CoA + H2O (R03026, EC 4.2.1.17). Catalysed by enoyl-CoA hydratase: 129269119; enoyl-CoA hydratase / 3-hydroxyacyl-CoA dehydrogenase / 3,2-trans-enoyl-CoA isomerase: 129274156; enoyl-CoA hydratase / long-chain 3-hydroxyacyl-CoA dehydrogenase: 129280613.
  (S)-2-Methylbutanoyl-CoA <=> 2-Methylbut-2-enoyl-CoA. (S)-2-Methylbutanoyl-CoA + Acceptor <=> 2-Methylbut-2-enoyl-CoA + Reduced acceptor (R03172, EC 1.3.8.1, 1.3.8.5, 1.3.8.7). Catalysed by butyryl-CoA dehydrogenase: 129254436, 129254437; acyl-CoA dehydrogenase: 129277433; short-chain 2-methylacyl-CoA dehydrogenase: 129273378.
  Links (S)-2-Methylbutanoyl-CoA and CoA. (S)-2-Methylbutanoyl-CoA + Enzyme N6-(dihydrolipoyl)lysine <=> CoA + [Dihydrolipoyllysine-residue (2-methylpropanoyl)transferase] S-(2-methylbutanoyl)dihydrolipoyllysine (R03174, EC 2.3.1.168). Catalysed by 2-oxoisovalerate dehydrogenase E2 component (dihydrolipoyl transacylase): 129270751, 129271335.
  Lathosterol <=> 5alpha-Cholest-8-en-3beta-ol (R03353, EC 5.3.3.5). Catalysed by cholestenol Delta-isomerase: 129257746, 129257748, 129283567.
  Calcidiol <=> Vitamin D3. Calcidiol + [Oxidized NADPH---hemoprotein reductase] + H2O <=> Vitamin D3 + [Reduced NADPH---hemoprotein reductase] + Oxygen (R03611, EC 1.14.14.24). Catalysed by vitamin D 25-hydroxylase: 129263282, 129267144.
  5-Phosphoribosylamine <=> 5'-Phosphoribosylglycinamide. ATP + 5-Phosphoribosylamine + Glycine <=> ADP + Orthophosphate + 5'-Phosphoribosylglycinamide (R04144, EC 6.3.4.13). Catalysed by phosphoribosylamine--glycine ligase / phosphoribosylglycinamide formyltransferase / phosphoribosylformylglycinamidine cyclo-ligase: 129259098.
  5'-Phosphoribosylglycinamide <=> 5'-Phosphoribosyl-N-formylglycinamide. 10-Formyltetrahydrofolate + 5'-Phosphoribosylglycinamide <=> Tetrahydrofolate + 5'-Phosphoribosyl-N-formylglycinamide (R04325, EC 2.1.2.2). Catalysed by phosphoribosylamine--glycine ligase / phosphoribosylglycinamide formyltransferase / phosphoribosylformylglycinamidine cyclo-ligase: 129259098.
  5'-Phosphoribosyl-N-formylglycinamide <=> 2-(Formamido)-N1-(5'-phosphoribosyl)acetamidine. ATP + 5'-Phosphoribosyl-N-formylglycinamide + L-Glutamine + H2O <=> ADP + Orthophosphate + 2-(Formamido)-N1-(5'-phosphoribosyl)acetamidine + L-Glutamate (R04463, EC 6.3.5.3). Catalysed by phosphoribosylformylglycinamidine synthase: 129260819.
  2-(Formamido)-N1-(5'-phosphoribosyl)acetamidine <=> Aminoimidazole ribotide. ATP + 2-(Formamido)-N1-(5'-phosphoribosyl)acetamidine <=> ADP + Orthophosphate + Aminoimidazole ribotide (R04208, EC 6.3.3.1). Catalysed by phosphoribosylamine--glycine ligase / phosphoribosylglycinamide formyltransferase / phosphoribosylformylglycinamidine cyclo-ligase: 129259098.
  1-(5-Phospho-D-ribosyl)-5-amino-4-imidazolecarboxylate <=> Aminoimidazole ribotide. 1-(5-Phospho-D-ribosyl)-5-amino-4-imidazolecarboxylate <=> Aminoimidazole ribotide + CO2 (R04209, EC 4.1.1.21). Catalysed by phosphoribosylaminoimidazole carboxylase / phosphoribosylaminoimidazole-succinocarboxamide synthase: 129261039.
  1-(5-Phospho-D-ribosyl)-5-amino-4-imidazolecarboxylate <=> 1-(5'-Phosphoribosyl)-5-amino-4-(N-succinocarboxamide)-imidazole. ATP + 1-(5-Phospho-D-ribosyl)-5-amino-4-imidazolecarboxylate + L-Aspartate <=> ADP + Orthophosphate + 1-(5'-Phosphoribosyl)-5-amino-4-(N-succinocarboxamide)-imidazole (R04591, EC 6.3.2.6). Catalysed by phosphoribosylaminoimidazole carboxylase / phosphoribosylaminoimidazole-succinocarboxamide synthase: 129261039.
  1-(5'-Phosphoribosyl)-5-amino-4-(N-succinocarboxamide)-imidazole <=> 1-(5'-Phosphoribosyl)-5-amino-4-imidazolecarboxamide. 1-(5'-Phosphoribosyl)-5-amino-4-(N-succinocarboxamide)-imidazole <=> Fumarate + 1-(5'-Phosphoribosyl)-5-amino-4-imidazolecarboxamide (R04559, EC 4.3.2.2). Catalysed by adenylosuccinate lyase: 129269401, 129270434.
  1-(5'-Phosphoribosyl)-5-amino-4-imidazolecarboxamide <=> 1-(5'-Phosphoribosyl)-5-formamido-4-imidazolecarboxamide. 10-Formyltetrahydrofolate + 1-(5'-Phosphoribosyl)-5-amino-4-imidazolecarboxamide <=> Tetrahydrofolate + 1-(5'-Phosphoribosyl)-5-formamido-4-imidazolecarboxamide (R04560, EC 2.1.2.3). Catalysed by phosphoribosylaminoimidazolecarboxamide formyltransferase / IMP cyclohydrolase: 129255397, 129255398.
  (2S,3S)-3-Hydroxy-2-methylbutanoyl-CoA <=> 2-Methylacetoacetyl-CoA. (2S,3S)-3-Hydroxy-2-methylbutanoyl-CoA + NAD+ <=> 2-Methylacetoacetyl-CoA + NADH + H+ (R04203, EC 1.1.1.178, 1.1.1.35). Catalysed by enoyl-CoA hydratase / 3-hydroxyacyl-CoA dehydrogenase / 3,2-trans-enoyl-CoA isomerase: 129274156; 3-hydroxyacyl-CoA dehydrogenase / 3-hydroxy-2-methylbutyryl-CoA dehydrogenase: 129257317, 129257335.
  (2S,3S)-3-Hydroxy-2-methylbutanoyl-CoA <=> 2-Methylbut-2-enoyl-CoA. (2S,3S)-3-Hydroxy-2-methylbutanoyl-CoA <=> 2-Methylbut-2-enoyl-CoA + H2O (R04204, EC 4.2.1.17). Catalysed by enoyl-CoA hydratase: 129269119; enoyl-CoA hydratase / 3-hydroxyacyl-CoA dehydrogenase / 3,2-trans-enoyl-CoA isomerase: 129274156; enoyl-CoA hydratase / long-chain 3-hydroxyacyl-CoA dehydrogenase: 129280613.
  Lathosterol <=> 7-Dehydrocholesterol. Lathosterol + 2 Ferrocytochrome b5 + Oxygen + 2 H+ <=> 7-Dehydrocholesterol + 2 Ferricytochrome b5 + 2 H2O (R07215, EC 1.14.19.20). Catalysed by Delta7-sterol 5-desaturase: 129254162, 129281357, 129281630.
  1,7-Dimethylxanthine <=> 1,7-Dimethyluric acid. 1,7-Dimethylxanthine + Oxygen + H2O <=> 1,7-Dimethyluric acid + Hydrogen peroxide (R07977, EC 1.17.3.2). Catalysed by xanthine dehydrogenase/oxidase: 129254440, 129254936, 129254937, 129264472, 129264825, 129281843.
  alpha-D-Glucose <=> alpha-D-Glucose 6-phosphate. alpha-D-Glucose + ADP <=> alpha-D-Glucose 6-phosphate + AMP (R09085, EC 2.7.1.147). Catalysed by ADP-dependent glucokinase: 129261893, 129264168.
  Very-long-chain (3R)-3-hydroxyacyl-CoA <=> Very-long-chain 3-oxoacyl-CoA. Very-long-chain (3R)-3-hydroxyacyl-CoA + NADP+ <=> Very-long-chain 3-oxoacyl-CoA + NADPH + H+ (R10826, EC 1.1.1.330). Catalysed by 17beta-estradiol 17-dehydrogenase / very-long-chain 3-oxoacyl-CoA reductase: 129263657.
  Very-long-chain (3R)-3-hydroxyacyl-CoA <=> Very-long-chain trans-2,3-dehydroacyl-CoA. Very-long-chain (3R)-3-hydroxyacyl-CoA <=> Very-long-chain trans-2,3-dehydroacyl-CoA + H2O (R10827, EC 4.2.1.134). Catalysed by very-long-chain (3R)-3-hydroxyacyl-CoA dehydratase: 129260392, 129261589, 129262270.
  Very-long-chain trans-2,3-dehydroacyl-CoA <=> Very-long-chain acyl-CoA. Very-long-chain acyl-CoA + NADP+ <=> Very-long-chain trans-2,3-dehydroacyl-CoA + NADPH + H+ (R10828, EC 1.3.1.93). Catalysed by very-long-chain enoyl-CoA reductase: 129270978.
  UDP-glucose <=> D-Glucose 1-phosphate. UTP + D-Glucose 1-phosphate <=> Diphosphate + UDP-glucose (R00289, EC 2.7.7.9). Catalysed by UTP--glucose-1-phosphate uridylyltransferase: 129265054.
  UDP-glucose <=> Amylose. UDP-glucose + Amylose <=> UDP + Amylose (R00292, EC 2.4.1.11). Catalysed by glycogen synthase: 129268417, 129268419; glycogenin: 129278692, 129279417.
  D-Fructose <=> D-Fructose 6-phosphate. ATP + D-Fructose <=> ADP + D-Fructose 6-phosphate (R00760, EC 2.7.1.1). Catalysed by hexokinase: 129272719.
  Sucrose <=> D-Fructose. Sucrose + H2O <=> D-Fructose + D-Glucose (R00801, EC 3.2.1.20). Catalysed by maltase-glucoamylase: 129262104, 129278768; lysosomal alpha-glucosidase: 129269080, 129270874.
  (S)-3-Methyl-2-oxopentanoic acid + Enzyme N6-(lipoyl)lysine <=> [Dihydrolipoyllysine-residue (2-methylpropanoyl)transferase] S-(2-methylbutanoyl)dihydrolipoyllysine + CO2 (R04225, EC 1.2.4.4). Catalysed by 2-oxoisovalerate dehydrogenase E1 component subunit alpha: 129264228; 2-oxoisovalerate dehydrogenase E1 component subunit beta: 129259608.
  Episterol + 2 Ferrocytochrome b5 + Oxygen + 2 H+ <=> 5,7,24(28)-Ergostatrienol + 2 Ferricytochrome b5 + 2 H2O (R07505). Catalysed by Delta7-sterol 5-desaturase: 129254162, 129281357, 129281630.

## Other genes on the map
  129268599: pyruvate dehydrogenase protein X component-like [K13997]
  129280864: inositol monophosphatase 3-like [K15759; EC 3.1.3.7]
  129277812: uncharacterized protein LOC129277812 [K20247; EC 4.4.1.36]

The pathway described above: Biosynthesis of secondary metabolites - Lytechinus pictus (painted urchin)
KEGG pathway lpic01110

## Modules complete in this genome
  C10-C20 isoprenoid biosynthesis, non-plant eukaryotes (M00367)
